Cardiolipin Biosynthesis CL(18:2(9Z,12Z)/20:5(5Z,8Z,11Z,14Z,17Z)/20:2(11Z,14Z)/20:5(5Z,8Z,11Z,14Z,17Z)) (SMP0658469)

Organism: Rattus norvegicus
Category: Metabolite Pathway / Metabolic

Description
Cardiolipin (CL) is an important component of the inner mitochondrial membrane where it constitutes about 20% of the total lipid composition. It is essential for the optimal function of numerous enzymes that are involved in mitochondrial energy metabolism (Wikipedia). Cardiolipin biosynthesis occurs mainly in the mitochondria, but there also exists an alternative synthesis route for CDP-diacylglycerol that takes place in the endoplasmic reticulum. This second route may supplement this pathway. All membrane-localized enzymes are coloured dark green in the image. First, dihydroxyacetone phosphate (or glycerone phosphate) from glycolysis is used by the cytosolic enzyme glycerol-3-phosphate dehydrogenase [NAD(+)] to synthesize sn-glycerol 3-phosphate. Second, the mitochondrial outer membrane enzyme glycerol-3-phosphate acyltransferase esterifies an acyl-group to the sn-1 position of sn-glycerol 3-phosphate to form 1-acyl-sn-glycerol 3-phosphate (lysophosphatidic acid or LPA). Third, the enzyme 1-acyl-sn-glycerol-3-phosphate acyltransferase converts LPA into phosphatidic acid (PA or 1,2-diacyl-sn-glycerol 3-phosphate) by esterifying an acyl-group to the sn-2 position of the glycerol backbone. PA is then transferred to the inner mitochondrial membrane to continue cardiolipin synthesis. Fourth, magnesium-dependent phosphatidate cytidylyltransferase catalyzes the conversion of PA into CDP-diacylglycerol. Fifth, CDP-diacylglycerol--glycerol-3-phosphate 3-phosphatidyltransferase synthesizes phosphatidylglycerophosphate (PGP). Sixth, phosphatidylglycerophosphatase and protein-tyrosine phosphatase dephosphorylates PGP to form phosphatidylglycerol (PG). Last, cardiolipin synthase catalyzes the synthesis of cardiolipin by transferring a phosphatidyl group from a second CDP-diacylglycerol to PG. It requires a divalent metal cation cofactor.

References
PMID 15057822, PMID 22673903, PMID 15489334, PMID 15632090